4359 (SBRG/Pseudomonas_putida_GEMs): Tyrosine, Tryptophan, and Phenylalanine Metabolism
Organism: an organism or community that the file does not name
19 reactions and 27 genes.
The model file names no subsystems; reactions are grouped by the subsystem or pathway that their identifiers have in BiGG, VMH, KEGG or MetaCyc, so a group may be only a fragment of its pathway.

1. 3 deoxy D arabino heptulosonate 7 phosphate synthetase (DDPA), EC 4.1.2.15
   D-Erythrose 4-phosphate + H2O + Phosphoenolpyruvate => 2-Dehydro-3-deoxy-D-arabino-heptonate 7-phosphate + Phosphate  (cytosol)
   Genes: PP_3080 or PP_2324 or PP_1866

2. 3 dehydroquinate synthase (DHQS), EC 4.2.3.4
   2-Dehydro-3-deoxy-D-arabino-heptonate 7-phosphate => 3-Dehydroquinate + Phosphate  (cytosol)
   Genes: PP_5078 or 12633_05198

3. 3-dehydroquinate dehydratase, irreversible (DHQTi), EC 4.2.1.10
   3-Dehydroquinate => 3-Dehydroshikimate + H2O  (cytosol)
   Genes: PP_2407

4. shikimate dehydrogenase (SHK3Dr), EC 1.1.1.25
   3-Dehydroshikimate + H+ + NADPH <=> NADP+ + Shikimate  (cytosol)
   Genes: PP_2406 or PP_3768

5. shikimate kinase (SHKK), EC 2.7.1.71
   ATP + Shikimate => ADP + H+ + Shikimate 5-phosphate  (cytosol)
   Genes: PP_5079

6. 3 phosphoshikimate 1 carboxyvinyltransferase (PSCVT), EC 2.5.1.19
   Phosphoenolpyruvate + Shikimate 5-phosphate <=> 5-O-(1-Carboxyvinyl)-3-phosphoshikimate + Phosphate  (cytosol)
   Genes: PP_1770 or 12633_01340

7. chorismate synthase (CHORS), EC 4.2.3.5
   5-O-(1-Carboxyvinyl)-3-phosphoshikimate => Chorismate + Phosphate  (cytosol)
   Genes: PP_1830 or 12633_01392

8. anthranilate synthase (ANS), EC 4.1.3.27
   Chorismate + L-Glutamine => Anthranilate + L-Glutamate + H+ + Pyruvate  (cytosol)
   Genes: (PP_0417 and PP_0420) or 12633_00453

9. anthranilate phosphoribosyltransferase (ANPRT), EC 2.4.2.18
   Anthranilate + 5-Phospho-alpha-D-ribose 1-diphosphate => Diphosphate + N-(5-Phospho-D-ribosyl)anthranilate  (cytosol)
   Genes: PP_0421 or 12633_03600

10. phosphoribosylanthranilate isomerase irreversible (PRAIi), EC 5.3.1.24
   N-(5-Phospho-D-ribosyl)anthranilate => 1-(2-Carboxyphenylamino)-1-deoxy-D-ribulose 5-phosphate  (cytosol)
   Genes: PP_1995

11. indole 3 glycerol phosphate synthase (IGPS), EC 4.1.1.48
   1-(2-Carboxyphenylamino)-1-deoxy-D-ribulose 5-phosphate + H+ => C'-(3-Indolyl)-glycerol 3-phosphate + CO2 + H2O  (cytosol)
   Genes: PP_0422 or 12633_00457

12. tryptophan synthase indoleglycerol phosphate (TRPS1), EC 4.2.1.20
   C'-(3-Indolyl)-glycerol 3-phosphate + L-Serine => Glyceraldehyde 3-phosphate + H2O + L-Tryptophan  (cytosol)
   Genes: PP_0082 and PP_0083

13. tryptophan synthase indoleglycerol phosphate (TRPS3), EC 4.2.1.20
   C'-(3-Indolyl)-glycerol 3-phosphate => Glyceraldehyde 3-phosphate + Indole  (cytosol)
   Genes: PP_0082 and PP_0083

14. tryptophan synthase indole (TRPS2), EC 4.2.1.20
   Indole + L-Serine => H2O + L-Tryptophan  (cytosol)
   Genes: PP_0082 and PP_0083

15. phenylalanine transaminase (PHETA1), EC 2.6.1.58
   2-Oxoglutarate + L-Phenylalanine <=> L-Glutamate + Phenylpyruvate  (cytosol)
   Genes: PP_1972 or PP_3590

16. tyrosine transaminase (TYRTA), EC 2.6.1.5
   2-Oxoglutarate + L-Tyrosine <=> 3-(4-Hydroxyphenyl)pyruvate + L-Glutamate  (cytosol)
   Genes: PP_1972 or PP_3590

17. chorismate mutase (CHORM), EC 5.4.99.5
   Chorismate => Prephenate  (cytosol)
   Genes: PP_1769

18. prephenate dehydrogenase (PPND), EC 1.3.1.12
   NAD+ + Prephenate => 3-(4-Hydroxyphenyl)pyruvate + CO2 + NADH  (cytosol)
   Genes: PP_1770

19. prephenate dehydratase (PPNDH), EC 4.2.1.51
   H+ + Prephenate => CO2 + H2O + Phenylpyruvate  (cytosol)
   Genes: PP_1769 or 12633_01339